Lactobacillus salivarius strain L28 (Tjmoutinho/Lactobacillus): Transport
Organism: Ligilactobacillus salivarius
91 reactions and 64 genes.
The model file names no subsystems; reactions are grouped by the subsystem or pathway that their identifiers have in BiGG, VMH, KEGG or MetaCyc, so a group may be only a fragment of its pathway.

reaction | equation | compartment | EC | gene rule | PMID
hydrogenase (ubiquinone-8: 2 protons) | 2 H+ [cytosol] + H2 [cytosol] + Ubiquinone-8 [cytosol] -> 2 H+ [extracellular] + Ubiquinol-8 [cytosol] | several | 1.18.99.1 | 1624__SBML_DOTRSBML_DOT__peg_._551 | -
L-methionine R-oxide transport via ABC system | H2O [cytosol] + ATP [cytosol] + L-methionine R-oxide [extracellular] -> ADP [cytosol] + Phosphate [cytosol] + H+ [cytosol] + L-methionine R-oxide [cytosol] | several | - | (1624__SBML_DOTRSBML_DOT__peg_._1373 or 1624__SBML_DOTRSBML_DOT__peg_._1392) and (1624__SBML_DOTRSBML_DOT__peg_._1375 or 1624__SBML_DOTRSBML_DOT__peg_._1391) | -
Lead (Pb+2) ABC transporter | H2O [cytosol] + ATP [cytosol] + Pb [cytosol] -> ADP [cytosol] + Phosphate [cytosol] + H+ [cytosol] + Pb [extracellular] | several | - | 1624__SBML_DOTRSBML_DOT__peg_._1412 or 1624__SBML_DOTRSBML_DOT__peg_._64 | -
glycine transport in/out via proton symport | Glycine [extracellular] + H+ [extracellular] <-> Glycine [cytosol] + H+ [cytosol] | several | 2.A.3.1.- | 1624__SBML_DOTRSBML_DOT__peg_._1049 | -
oligopeptide-transporting ATPase | H2O [cytosol] + ATP [cytosol] + L-alanylglycine [extracellular] -> ADP [cytosol] + Phosphate [cytosol] + H+ [cytosol] + L-alanylglycine [cytosol] | several | 3.6.3.23, 3.A.1.5.- | 1624__SBML_DOTRSBML_DOT__peg_._31 or 1624__SBML_DOTRSBML_DOT__peg_._29 or 1624__SBML_DOTRSBML_DOT__peg_._30 or (1624__SBML_DOTRSBML_DOT__peg_._27 or 1624__SBML_DOTRSBML_DOT__peg_._405 or 1624__SBML_DOTRSBML_DOT__peg_._5) | -
Dipeptide transport via ABC system (ala-thr) | H2O [cytosol] + ATP [cytosol] + ala-L-Thr-L [extracellular] -> ADP [cytosol] + Phosphate [cytosol] + H+ [cytosol] + ala-L-Thr-L [cytosol] | several | 3.A.1.5.- | 1624__SBML_DOTRSBML_DOT__peg_._31 or 1624__SBML_DOTRSBML_DOT__peg_._29 or 1624__SBML_DOTRSBML_DOT__peg_._30 or (1624__SBML_DOTRSBML_DOT__peg_._27 or 1624__SBML_DOTRSBML_DOT__peg_._405 or 1624__SBML_DOTRSBML_DOT__peg_._5) | -
Dipeptide transport via ABC system (ala-glu) | H2O [cytosol] + ATP [cytosol] + ala-L-glu-L [extracellular] -> ADP [cytosol] + Phosphate [cytosol] + H+ [cytosol] + ala-L-glu-L [cytosol] | several | 3.A.1.5.- | 1624__SBML_DOTRSBML_DOT__peg_._31 or 1624__SBML_DOTRSBML_DOT__peg_._29 or 1624__SBML_DOTRSBML_DOT__peg_._30 or (1624__SBML_DOTRSBML_DOT__peg_._27 or 1624__SBML_DOTRSBML_DOT__peg_._405 or 1624__SBML_DOTRSBML_DOT__peg_._5) | -
salicin transport via PEP:Pyr PTS | Phosphoenolpyruvate [cytosol] + Salicin [extracellular] <-> Pyruvate [cytosol] + Salicin-6P [cytosol] | several | - | 1624__SBML_DOTRSBML_DOT__peg_._775 | -
D-glucosamine transport via PEP:Pyr PTS | Phosphoenolpyruvate [cytosol] + GLUM [extracellular] <-> Pyruvate [cytosol] + D-Glucosamine phosphate [cytosol] | several | - | 1624__SBML_DOTRSBML_DOT__peg_._775 | -
D-fructose transport via PEP:Pyr PTS | Phosphoenolpyruvate [cytosol] + D-Fructose [extracellular] <-> Pyruvate [cytosol] + D-fructose-1-phosphate [cytosol] | several | - | 1624__SBML_DOTRSBML_DOT__peg_._1408 and 1624__SBML_DOTRSBML_DOT__peg_._1408 and 1624__SBML_DOTRSBML_DOT__peg_._1408 and 1624__SBML_DOTRSBML_DOT__peg_._775 | -
mannitol transport via PEP:Pyr PTS | Phosphoenolpyruvate [cytosol] + D-Mannitol [extracellular] <-> Pyruvate [cytosol] + D-mannitol-1-phosphate [cytosol] | several | - | 1624__SBML_DOTRSBML_DOT__peg_._1881 and 1624__SBML_DOTRSBML_DOT__peg_._1881 and 1624__SBML_DOTRSBML_DOT__peg_._1882 and 1624__SBML_DOTRSBML_DOT__peg_._775 | -
maltose transport via PEP:Pyr PTS | Phosphoenolpyruvate [cytosol] + Maltose [extracellular] <-> Pyruvate [cytosol] + maltose-6-phosphate [cytosol] | several | - | 1624__SBML_DOTRSBML_DOT__peg_._775 | -
sucrose transport via PEP:Pyr PTS | Phosphoenolpyruvate [cytosol] + Sucrose [extracellular] <-> Pyruvate [cytosol] + 6-Phosphosucrose [cytosol] | several | - | 1624__SBML_DOTRSBML_DOT__peg_._1311 and 1624__SBML_DOTRSBML_DOT__peg_._1311 and 1624__SBML_DOTRSBML_DOT__peg_._775 | -
Galactitol transport via PEP:Pyr PTS | Phosphoenolpyruvate [cytosol] + Dulcose [extracellular] <-> Pyruvate [cytosol] + Galactitol 1-phosphate [cytosol] | several | - | (1624__SBML_DOTRSBML_DOT__peg_._1625 or 1624__SBML_DOTRSBML_DOT__peg_._385 or 1624__SBML_DOTRSBML_DOT__peg_._455) and (1624__SBML_DOTRSBML_DOT__peg_._1627 or 1624__SBML_DOTRSBML_DOT__peg_._453) and 1624__SBML_DOTRSBML_DOT__peg_._454 and 1624__SBML_DOTRSBML_DOT__peg_._775 | -
N-Acetyl-D-glucosamine transport via PEP:Pyr PTS | Phosphoenolpyruvate [cytosol] + N-Acetyl-D-glucosamine [extracellular] <-> Pyruvate [cytosol] + N-Acetyl-D-glucosamine 6-phosphate [cytosol] | several | - | 1624__SBML_DOTRSBML_DOT__peg_._775 | -
arbutin transport via PEP:Pyr PTS | Phosphoenolpyruvate [cytosol] + Ursin [extracellular] <-> Pyruvate [cytosol] + Arbutin-6P [cytosol] | several | - | 1624__SBML_DOTRSBML_DOT__peg_._775 | -
D-sorbitol transport via PEP:Pyr PTS | Phosphoenolpyruvate [cytosol] + Sorbitol [extracellular] <-> Pyruvate [cytosol] + Sorbitol 6-phosphate [cytosol] | several | - | (1624__SBML_DOTRSBML_DOT__peg_._412 or 1624__SBML_DOTRSBML_DOT__peg_._665) and 1624__SBML_DOTRSBML_DOT__peg_._414 and 1624__SBML_DOTRSBML_DOT__peg_._775 | -
D-mannose transport via PEP:Pyr PTS | Phosphoenolpyruvate [cytosol] + D-Mannose [extracellular] <-> Pyruvate [cytosol] + D-mannose-6-phosphate [cytosol] | several | - | (1624__SBML_DOTRSBML_DOT__peg_._1336 or 1624__SBML_DOTRSBML_DOT__peg_._895) or ((1624__SBML_DOTRSBML_DOT__peg_._11 or 1624__SBML_DOTRSBML_DOT__peg_._1334 or 1624__SBML_DOTRSBML_DOT__peg_._897) and (1624__SBML_DOTRSBML_DOT__peg_._1334 or 1624__SBML_DOTRSBML_DOT__peg_._897) and (1624__SBML_DOTRSBML_DOT__peg_._1335 or 1624__SBML_DOTRSBML_DOT__peg_._896) and 1624__SBML_DOTRSBML_DOT__peg_._775) | -
D-glucose transport via PEP:Pyr PTS | D-Glucose [extracellular] + Phosphoenolpyruvate [cytosol] <-> Pyruvate [cytosol] + D-glucose-6-phosphate [cytosol] | several | - | 1624__SBML_DOTRSBML_DOT__peg_._775 | -
trehalose transport via PEP:Pyr PTS | Phosphoenolpyruvate [cytosol] + TRHL [extracellular] <-> Pyruvate [cytosol] + Trehalose 6-phosphate [cytosol] | several | - | 1624__SBML_DOTRSBML_DOT__peg_._1069 and 1624__SBML_DOTRSBML_DOT__peg_._1069 and 1624__SBML_DOTRSBML_DOT__peg_._775 | -
cellobiose transport via PEP:Pyr PTS | Phosphoenolpyruvate [cytosol] + CELB [extracellular] <-> Pyruvate [cytosol] + cellobiose 6-phoshate [cytosol] | several | - | 1624__SBML_DOTRSBML_DOT__peg_._1572 | -
Cadmium-translocating P-type ATPase | H2O [cytosol] + ATP [cytosol] + Cd2+ [cytosol] -> ADP [cytosol] + Phosphate [cytosol] + H+ [cytosol] + Cd2+ [extracellular] | several | 3.6.3.3, 3.6.3.46, 3.A.3.-.- | 1624__SBML_DOTRSBML_DOT__peg_._1412 or 1624__SBML_DOTRSBML_DOT__peg_._64 | -
H2Ot5 | H2O [cytosol] -> H2O [extracellular] | several | - | - | -
Na+/glutamate symport | L-Glutamate [extracellular] + Na+ [extracellular] <-> L-Glutamate [cytosol] + Na+ [cytosol] | several | - | 1624__SBML_DOTRSBML_DOT__peg_._662 | -
glycerol-3-phosphate transport in via proton symport | H+ [extracellular] + Glycerol-3-phosphate [extracellular] <-> H+ [cytosol] + Glycerol-3-phosphate [cytosol] | several | - | 1624__SBML_DOTRSBML_DOT__peg_._1594 | -
oligopeptide-transporting ATPase | H2O [cytosol] + ATP [cytosol] + Cys-Gly [extracellular] -> ADP [cytosol] + Phosphate [cytosol] + H+ [cytosol] + Cys-Gly [cytosol] | several | 3.6.3.23, 3.A.1.5.- | 1624__SBML_DOTRSBML_DOT__peg_._31 or 1624__SBML_DOTRSBML_DOT__peg_._29 or 1624__SBML_DOTRSBML_DOT__peg_._30 or (1624__SBML_DOTRSBML_DOT__peg_._27 or 1624__SBML_DOTRSBML_DOT__peg_._405 or 1624__SBML_DOTRSBML_DOT__peg_._5) | -
Ammonia transport via diffusion | NH3 [extracellular] <-> NH3 [cytosol] | several | - | 1624__SBML_DOTRSBML_DOT__peg_._119 | -
oligopeptide-transporting ATPase | H2O [cytosol] + ATP [cytosol] + Gly-Met [extracellular] -> ADP [cytosol] + Phosphate [cytosol] + H+ [cytosol] + Gly-Met [cytosol] | several | 3.6.3.23, 3.A.1.5.- | 1624__SBML_DOTRSBML_DOT__peg_._31 or 1624__SBML_DOTRSBML_DOT__peg_._29 or 1624__SBML_DOTRSBML_DOT__peg_._30 or (1624__SBML_DOTRSBML_DOT__peg_._27 or 1624__SBML_DOTRSBML_DOT__peg_._405 or 1624__SBML_DOTRSBML_DOT__peg_._5) | -
phosphate-transporting ATPase | H2O [cytosol] + ATP [cytosol] + Phosphate [extracellular] <-> ADP [cytosol] + 2 Phosphate [cytosol] + H+ [cytosol] | several | 3.6.3.27, 3.A.1.7.-, 7.3.2.1 | (1624__SBML_DOTRSBML_DOT__peg_._842 or 1624__SBML_DOTRSBML_DOT__peg_._843) and 1624__SBML_DOTRSBML_DOT__peg_._839 and 1624__SBML_DOTRSBML_DOT__peg_._840 and 1624__SBML_DOTRSBML_DOT__peg_._841 | -
nonpolar-amino-acid-transporting ATPase | H2O [cytosol] + ATP [cytosol] + L-Methionine [extracellular] -> ADP [cytosol] + Phosphate [cytosol] + L-Methionine [cytosol] + H+ [cytosol] | several | 3.6.3.22 | (1624__SBML_DOTRSBML_DOT__peg_._1373 or 1624__SBML_DOTRSBML_DOT__peg_._1392) and (1624__SBML_DOTRSBML_DOT__peg_._1375 or 1624__SBML_DOTRSBML_DOT__peg_._1391) | -
cytochrome oxidase bo3 (ubiquinol-8: 2.5 protons) | 0.5 O2 [cytosol] + 2.5 H+ [cytosol] + Ubiquinol-8 [cytosol] -> H2O [cytosol] + 2.5 H+ [extracellular] + Ubiquinone-8 [cytosol] | several | - | 1624__SBML_DOTRSBML_DOT__peg_._550 and 1624__SBML_DOTRSBML_DOT__peg_._551 | -
zinc transport via ABC system | H2O [cytosol] + ATP [cytosol] + Zn2+ [extracellular] -> ADP [cytosol] + Phosphate [cytosol] + Zn2+ [cytosol] + H+ [cytosol] | several | 3.A.1.15.-, 7.2.2.s | 1624__SBML_DOTRSBML_DOT__peg_._1912 | -
oligopeptide-transporting ATPase | H2O [cytosol] + ATP [cytosol] + ala-L-asp-L [extracellular] -> ADP [cytosol] + Phosphate [cytosol] + H+ [cytosol] + ala-L-asp-L [cytosol] | several | 3.6.3.23, 3.A.1.5.- | 1624__SBML_DOTRSBML_DOT__peg_._31 or 1624__SBML_DOTRSBML_DOT__peg_._29 or 1624__SBML_DOTRSBML_DOT__peg_._30 or (1624__SBML_DOTRSBML_DOT__peg_._27 or 1624__SBML_DOTRSBML_DOT__peg_._405 or 1624__SBML_DOTRSBML_DOT__peg_._5) | -
NADH dehydrogenase (demethylmenaquinone-8 & 2.8 protons) | NADH [cytosol] + 3.8 H+ [cytosol] + 2-Demethylmenaquinone 8 [cytosol] <-> NAD [cytosol] + 2.8 H+ [extracellular] + 2-Demethylmenaquinol 8 [cytosol] | several | 1.6.5.3 | 1624__SBML_DOTRSBML_DOT__peg_._1873 | -
Gly-Phe ABC transporters | H2O [cytosol] + ATP [cytosol] + Gly-Phe [extracellular] -> ADP [cytosol] + Phosphate [cytosol] + H+ [cytosol] + Gly-Phe [cytosol] | several | 3.A.1.5.- | 1624__SBML_DOTRSBML_DOT__peg_._31 or 1624__SBML_DOTRSBML_DOT__peg_._29 or 1624__SBML_DOTRSBML_DOT__peg_._30 or (1624__SBML_DOTRSBML_DOT__peg_._27 or 1624__SBML_DOTRSBML_DOT__peg_._405 or 1624__SBML_DOTRSBML_DOT__peg_._5) | -
D-serine transport via proton symport | H+ [extracellular] + D-Serine [extracellular] <-> H+ [cytosol] + D-Serine [cytosol] | several | 2.A.3.1.- | 1624__SBML_DOTRSBML_DOT__peg_._1049 | -
SERt2 | L-Serine [extracellular] + H+ [extracellular] <-> L-Serine [cytosol] + H+ [cytosol] | several | 2.A.42.-.- | 1624__SBML_DOTRSBML_DOT__peg_._1049 | -
D-methionine transport via ABC system | H2O [cytosol] + ATP [cytosol] + D-Methionine [extracellular] -> ADP [cytosol] + Phosphate [cytosol] + H+ [cytosol] + D-Methionine [cytosol] | several | 7.4.2.j | (1624__SBML_DOTRSBML_DOT__peg_._1373 or 1624__SBML_DOTRSBML_DOT__peg_._1392) and (1624__SBML_DOTRSBML_DOT__peg_._1375 or 1624__SBML_DOTRSBML_DOT__peg_._1391) | -
Gly-Cys ABC transporters | H2O [cytosol] + ATP [cytosol] + Gly-Cys [extracellular] -> ADP [cytosol] + Phosphate [cytosol] + H+ [cytosol] + Gly-Cys [cytosol] | several | 3.A.1.5.- | 1624__SBML_DOTRSBML_DOT__peg_._31 or 1624__SBML_DOTRSBML_DOT__peg_._29 or 1624__SBML_DOTRSBML_DOT__peg_._30 or (1624__SBML_DOTRSBML_DOT__peg_._27 or 1624__SBML_DOTRSBML_DOT__peg_._405 or 1624__SBML_DOTRSBML_DOT__peg_._5) | -
Xanthine ion-coupled transport | H+ [extracellular] + XAN [extracellular] <-> H+ [cytosol] + XAN [cytosol] | several | 2.A.40.-.- | 1624__SBML_DOTRSBML_DOT__peg_._1825 | -
NADH dehydrogenase (ubiquinone-8 & 3.5 protons) | NADH [cytosol] + 4.5 H+ [cytosol] + Ubiquinone-8 [cytosol] <-> NAD [cytosol] + 3.5 H+ [extracellular] + Ubiquinol-8 [cytosol] | several | 1.6.5.3 | 1624__SBML_DOTRSBML_DOT__peg_._1873 | -
oligopeptide-transporting ATPase | H2O [cytosol] + ATP [cytosol] + Gly-Gln [extracellular] -> ADP [cytosol] + Phosphate [cytosol] + H+ [cytosol] + Gly-Gln [cytosol] | several | 3.6.3.23, 3.A.1.5.- | 1624__SBML_DOTRSBML_DOT__peg_._31 or 1624__SBML_DOTRSBML_DOT__peg_._29 or 1624__SBML_DOTRSBML_DOT__peg_._30 or (1624__SBML_DOTRSBML_DOT__peg_._27 or 1624__SBML_DOTRSBML_DOT__peg_._405 or 1624__SBML_DOTRSBML_DOT__peg_._5) | -
riboflavin transport in via proton symport | H+ [extracellular] + Riboflavin [extracellular] <-> H+ [cytosol] + Riboflavin [cytosol] | several | - | 1624__SBML_DOTRSBML_DOT__peg_._908 | -
D-alanine transport via proton symport | H+ [extracellular] + D-Alanine [extracellular] <-> H+ [cytosol] + D-Alanine [cytosol] | several | 2.A.3.1.- | 1624__SBML_DOTRSBML_DOT__peg_._1049 or 1624__SBML_DOTRSBML_DOT__peg_._1049 | -
Na+/malate symporter | L-Malate [extracellular] + Na+ [extracellular] <-> L-Malate [cytosol] + Na+ [cytosol] | several | - | 1624__SBML_DOTRSBML_DOT__peg_._1809 | -
Maltose permease MAL31 | H+ [extracellular] + L-Malate [extracellular] <-> H+ [cytosol] + L-Malate [cytosol] | several | 2.A.56.-.- | 1624__SBML_DOTRSBML_DOT__peg_._1809 | -
L-lysine reversible transport via proton symport | L-Lysine [extracellular] + H+ [extracellular] <-> L-Lysine [cytosol] + H+ [cytosol] | several | - | 1624__SBML_DOTRSBML_DOT__peg_._1431 | -
Gly-Try ABC transporters | H2O [cytosol] + ATP [cytosol] + Gly-Tyr [extracellular] -> ADP [cytosol] + Phosphate [cytosol] + H+ [cytosol] + Gly-Tyr [cytosol] | several | 3.A.1.5.- | 1624__SBML_DOTRSBML_DOT__peg_._31 or 1624__SBML_DOTRSBML_DOT__peg_._29 or 1624__SBML_DOTRSBML_DOT__peg_._30 or (1624__SBML_DOTRSBML_DOT__peg_._27 or 1624__SBML_DOTRSBML_DOT__peg_._405 or 1624__SBML_DOTRSBML_DOT__peg_._5) | -
ATP phosphohydrolase (ferric-ion-transporting) | H2O [cytosol] + ATP [cytosol] + fe3 [extracellular] -> ADP [cytosol] + Phosphate [cytosol] + H+ [cytosol] + fe3 [cytosol] | several | 3.6.3.30, 7.2.2.e | - | -
Proton sodium antiport | H+ [cytosol] + Na+ [extracellular] <-> H+ [extracellular] + Na+ [cytosol] | several | - | 1624__SBML_DOTRSBML_DOT__peg_._1219 or 1624__SBML_DOTRSBML_DOT__peg_._1870 or (1624__SBML_DOTRSBML_DOT__peg_._1870 and 1624__SBML_DOTRSBML_DOT__peg_._902) | -
manganese transport in via proton symport | Mn2+ [extracellular] + H+ [extracellular] -> Mn2+ [cytosol] + H+ [cytosol] | several | 2.A.55.-.- | 1624__SBML_DOTRSBML_DOT__peg_._1560 | -
cobalt transport in/out via permease (no H+) | Co2+ [cytosol] <-> Co2+ [extracellular] | several | - | 1624__SBML_DOTRSBML_DOT__peg_._1510 | -
L-methionine S-oxide transport via ABC system | H2O [cytosol] + ATP [cytosol] + L-Methionine S-oxide [extracellular] -> ADP [cytosol] + Phosphate [cytosol] + H+ [cytosol] + L-Methionine S-oxide [cytosol] | several | - | (1624__SBML_DOTRSBML_DOT__peg_._1373 or 1624__SBML_DOTRSBML_DOT__peg_._1392) and (1624__SBML_DOTRSBML_DOT__peg_._1375 or 1624__SBML_DOTRSBML_DOT__peg_._1391) | -
chlorideion transport out via diffusion | Cl- [cytosol] <-> Cl- [extracellular] | several | - | 1624__SBML_DOTRSBML_DOT__peg_._406 | -
Transport of a-ketoglutarate, extracellular | 2-Oxoglutarate [extracellular] + H+ [extracellular] <-> 2-Oxoglutarate [cytosol] + H+ [cytosol] | several | 2.A.1.6.- | 1624__SBML_DOTRSBML_DOT__peg_._1809 | -
Mercury (Hg+2) ABC transporter | H2O [cytosol] + ATP [cytosol] + Hg2+ [cytosol] -> ADP [cytosol] + Phosphate [cytosol] + H+ [cytosol] + Hg2+ [extracellular] | several | - | 1624__SBML_DOTRSBML_DOT__peg_._1412 or 1624__SBML_DOTRSBML_DOT__peg_._64 | -
oligopeptide-transporting ATPase | H2O [cytosol] + ATP [cytosol] + Ala-Leu [extracellular] -> ADP [cytosol] + Phosphate [cytosol] + H+ [cytosol] + Ala-Leu [cytosol] | several | 3.6.3.23, 3.A.1.5.- | 1624__SBML_DOTRSBML_DOT__peg_._31 or 1624__SBML_DOTRSBML_DOT__peg_._29 or 1624__SBML_DOTRSBML_DOT__peg_._30 or (1624__SBML_DOTRSBML_DOT__peg_._27 or 1624__SBML_DOTRSBML_DOT__peg_._405 or 1624__SBML_DOTRSBML_DOT__peg_._5) | -
oligopeptide-transporting ATPase | H2O [cytosol] + ATP [cytosol] + gly-asp-L [extracellular] -> ADP [cytosol] + Phosphate [cytosol] + H+ [cytosol] + gly-asp-L [cytosol] | several | 3.6.3.23 | 1624__SBML_DOTRSBML_DOT__peg_._31 or 1624__SBML_DOTRSBML_DOT__peg_._29 or 1624__SBML_DOTRSBML_DOT__peg_._30 or (1624__SBML_DOTRSBML_DOT__peg_._27 or 1624__SBML_DOTRSBML_DOT__peg_._405 or 1624__SBML_DOTRSBML_DOT__peg_._5) | -
Hypoxanthine ion-coupled transport | H+ [extracellular] + HYXN [extracellular] <-> H+ [cytosol] + HYXN [cytosol] | several | - | 1624__SBML_DOTRSBML_DOT__peg_._228 | -
Dipeptide transport via ABC system (gly-pro-L) | H2O [cytosol] + ATP [cytosol] + gly-pro-L [extracellular] -> ADP [cytosol] + Phosphate [cytosol] + H+ [cytosol] + gly-pro-L [cytosol] | several | 3.A.1.5.- | 1624__SBML_DOTRSBML_DOT__peg_._31 or 1624__SBML_DOTRSBML_DOT__peg_._29 or 1624__SBML_DOTRSBML_DOT__peg_._30 or (1624__SBML_DOTRSBML_DOT__peg_._27 or 1624__SBML_DOTRSBML_DOT__peg_._405 or 1624__SBML_DOTRSBML_DOT__peg_._5) | -
Gly-Leu ABC transporters | H2O [cytosol] + ATP [cytosol] + Gly-Leu [extracellular] -> ADP [cytosol] + Phosphate [cytosol] + H+ [cytosol] + Gly-Leu [cytosol] | several | 3.A.1.5.- | 1624__SBML_DOTRSBML_DOT__peg_._31 or 1624__SBML_DOTRSBML_DOT__peg_._29 or 1624__SBML_DOTRSBML_DOT__peg_._30 or (1624__SBML_DOTRSBML_DOT__peg_._27 or 1624__SBML_DOTRSBML_DOT__peg_._405 or 1624__SBML_DOTRSBML_DOT__peg_._5) | -
Biotin ABC transporter | H2O [cytosol] + ATP [cytosol] + BIOT [extracellular] -> ADP [cytosol] + Phosphate [cytosol] + H+ [cytosol] + BIOT [cytosol] | several | - | 1624__SBML_DOTRSBML_DOT__peg_._1319 | -
O2 transport via diffusion | O2 [extracellular] <-> O2 [cytosol] | several | - | - | -
Dipeptide transport via ABC system (gly-glu) | H2O [cytosol] + ATP [cytosol] + gly-glu-L [extracellular] -> ADP [cytosol] + Phosphate [cytosol] + H+ [cytosol] + gly-glu-L [cytosol] | several | - | 1624__SBML_DOTRSBML_DOT__peg_._31 or 1624__SBML_DOTRSBML_DOT__peg_._29 or 1624__SBML_DOTRSBML_DOT__peg_._30 or (1624__SBML_DOTRSBML_DOT__peg_._27 or 1624__SBML_DOTRSBML_DOT__peg_._405 or 1624__SBML_DOTRSBML_DOT__peg_._5) | -
oligopeptide-transporting ATPase | H2O [cytosol] + ATP [cytosol] + Ala-Gln [extracellular] -> ADP [cytosol] + Phosphate [cytosol] + H+ [cytosol] + Ala-Gln [cytosol] | several | 3.6.3.23, 3.A.1.5.- | 1624__SBML_DOTRSBML_DOT__peg_._31 or 1624__SBML_DOTRSBML_DOT__peg_._29 or 1624__SBML_DOTRSBML_DOT__peg_._30 or (1624__SBML_DOTRSBML_DOT__peg_._27 or 1624__SBML_DOTRSBML_DOT__peg_._405 or 1624__SBML_DOTRSBML_DOT__peg_._5) | -
Uracil permease | H+ [extracellular] + Uracil [extracellular] <-> H+ [cytosol] + Uracil [cytosol] | several | 2.A.40.-.- | 1624__SBML_DOTRSBML_DOT__peg_._1477 | -
Dipeptide transport via ABC system (met-ala) | H2O [cytosol] + ATP [cytosol] + met-L-ala-L [extracellular] -> ADP [cytosol] + Phosphate [cytosol] + H+ [cytosol] + met-L-ala-L [cytosol] | several | 3.A.1.5.- | 1624__SBML_DOTRSBML_DOT__peg_._31 or 1624__SBML_DOTRSBML_DOT__peg_._29 or 1624__SBML_DOTRSBML_DOT__peg_._30 or (1624__SBML_DOTRSBML_DOT__peg_._27 or 1624__SBML_DOTRSBML_DOT__peg_._405 or 1624__SBML_DOTRSBML_DOT__peg_._5) | -
Dipeptide transport via ABC system (gly-asn) | H2O [cytosol] + ATP [cytosol] + gly-asn-L [extracellular] -> ADP [cytosol] + Phosphate [cytosol] + H+ [cytosol] + gly-asn-L [cytosol] | several | 3.A.1.5.- | 1624__SBML_DOTRSBML_DOT__peg_._31 or 1624__SBML_DOTRSBML_DOT__peg_._29 or 1624__SBML_DOTRSBML_DOT__peg_._30 or (1624__SBML_DOTRSBML_DOT__peg_._27 or 1624__SBML_DOTRSBML_DOT__peg_._405 or 1624__SBML_DOTRSBML_DOT__peg_._5) | -
Potassium uptake | K+ [extracellular] <-> K+ [cytosol] | several | 1.A.1.-.- | 1624__SBML_DOTRSBML_DOT__peg_._1690 | -
oligopeptide-transporting ATPase | H2O [cytosol] + ATP [cytosol] + Ala-His [extracellular] -> ADP [cytosol] + Phosphate [cytosol] + H+ [cytosol] + Ala-His [cytosol] | several | 3.6.3.23, 3.A.1.5.- | 1624__SBML_DOTRSBML_DOT__peg_._31 or 1624__SBML_DOTRSBML_DOT__peg_._29 or 1624__SBML_DOTRSBML_DOT__peg_._30 or (1624__SBML_DOTRSBML_DOT__peg_._27 or 1624__SBML_DOTRSBML_DOT__peg_._405 or 1624__SBML_DOTRSBML_DOT__peg_._5) | -
CO2 transporter via diffusion | CO2 [extracellular] <-> CO2 [cytosol] | several | - | - | -
L-tryptophan transport in via proton symport | L-Tryptophan [extracellular] + H+ [extracellular] -> L-Tryptophan [cytosol] + H+ [cytosol] | several | 2.A.3.1.- | - | -
Branched chain amino acid:H+ symporter (Isoleucine) | H+ [extracellular] + L-Isoleucine [extracellular] -> H+ [cytosol] + L-Isoleucine [cytosol] | several | - | - | -
ATP-dependent permease AUS1 | Lanosterol [extracellular] -> Lanosterol [cytosol] | several | - | - | -
Menaquinone transport | Menaquinone 7 [extracellular] -> Menaquinone 7 [cytosol] | several | - | - | -
NMN permease | Nicotinamide ribonucleotide [extracellular] -> Nicotinamide ribonucleotide [cytosol] | several | - | - | -
spermidine transport via ABC system | H2O [cytosol] + ATP [cytosol] + Spermidine [extracellular] -> ADP [cytosol] + Phosphate [cytosol] + H+ [cytosol] + Spermidine [cytosol] | several | 3.6.3.31 | - | -
sulfate transport in via proton symport | Sulfate [extracellular] + H+ [extracellular] -> Sulfate [cytosol] + H+ [cytosol] | several | 2.A.53.-.- | - | -
Octadecanoate transport via proton symport | H+ [extracellular] + ocdca [extracellular] -> H+ [cytosol] + ocdca [cytosol] | several | - | - | -
folate transport via proton simport | H+ [extracellular] + Folate [extracellular] -> H+ [cytosol] + Folate [cytosol] | several | - | - | -
thiamine transport via ABC system | H2O [cytosol] + ATP [cytosol] + Thiamin [extracellular] -> ADP [cytosol] + Phosphate [cytosol] + H+ [cytosol] + Thiamin [cytosol] | several | 7.6.2.p | - | -
Pantothenate sodium symporter | PAN [extracellular] + Na+ [extracellular] -> PAN [cytosol] + Na+ [cytosol] | several | - | - | -
Heme transport via ABC system | H2O [cytosol] + ATP [cytosol] + Heme [extracellular] -> ADP [cytosol] + Phosphate [cytosol] + Heme [cytosol] + H+ [cytosol] | several | - | - | -
L-valine transport in via proton symport | H+ [extracellular] + L-Valine [extracellular] -> H+ [cytosol] + L-Valine [cytosol] | several | - | - | -
calcium transport in/out via proton antiporter | Ca2+ [extracellular] + H+ [cytosol] -> Ca2+ [cytosol] + H+ [extracellular] | several | 2.A.19.-.- | - | -
Copper transport via ABC system | H2O [cytosol] + ATP [cytosol] + Cu2+ [extracellular] -> ADP [cytosol] + Phosphate [cytosol] + Cu2+ [cytosol] + H+ [cytosol] | several | - | 1624__SBML_DOTRSBML_DOT__peg_._1412 or 1624__SBML_DOTRSBML_DOT__peg_._22 or 1624__SBML_DOTRSBML_DOT__peg_._320 or 1624__SBML_DOTRSBML_DOT__peg_._64 | -
Copper-transporting ATPase | H2O [cytosol] + ATP [cytosol] + Cu2+ [cytosol] -> ADP [cytosol] + Phosphate [cytosol] + Cu2+ [extracellular] + H+ [cytosol] | several | 3.6.3.-, 3.6.3.4, 3.A.3.-.- | 1624__SBML_DOTRSBML_DOT__peg_._1412 or 1624__SBML_DOTRSBML_DOT__peg_._22 or 1624__SBML_DOTRSBML_DOT__peg_._320 or 1624__SBML_DOTRSBML_DOT__peg_._64 | -
NADH dehydrogenase (menaquinone-8 & 2 protons) | NADH [cytosol] + 3 H+ [cytosol] + Menaquinone 8 [cytosol] -> NAD [cytosol] + 2 H+ [extracellular] + Menaquinol 8 [cytosol] | several | 1.6.5.3 | 1624__SBML_DOTRSBML_DOT__peg_._1873 | -
cytochrome oxidase bd (menaquinol-8: 2 protons) | 0.5 O2 [cytosol] + 2 H+ [cytosol] + Menaquinol 8 [cytosol] -> H2O [cytosol] + 2 H+ [extracellular] + Menaquinone 8 [cytosol] | several | - | 1624__SBML_DOTRSBML_DOT__peg_._551 or 1624__SBML_DOTRSBML_DOT__peg_._550 | -
Mg2+-importing ATPase | H2O [cytosol] + ATP [cytosol] + Mg [extracellular] -> ADP [cytosol] + Phosphate [cytosol] + H+ [cytosol] + Mg [cytosol] | several | 3.6.3.2, 7.2.2.m | - | -
magnesium transport in/out via permease (no H+) | Mg [cytosol] <-> Mg [extracellular] | several | 1.A.35.-.- | 1624__SBML_DOTRSBML_DOT__peg_._1510 | -